One subsystem of Pseudomonas aeruginosa UCBPP-PA14 ABTGC (ccomee/python-file), a genome-scale metabolic model of Pseudomonas aeruginosa UCBPP-PA14: 36 reactions and 51 genes.

- 3 H+ [extracellular] + Fumarate [extracellular] <=> 3 H+ [cytosol] + Fumarate [cytosol]. Fumarate transport via proton symport (3 H), encoded by (dctM [PA14_52810] and dctP [PA14_52840] and dctQ [PA14_52820]) or (PA14_68290 and PA14_68260 and PA14_68280).
- Fumarate [extracellular] + Na+ [extracellular] <=> Fumarate [cytosol] + Na+ [cytosol]. Sodium-fumarate symporter (dctA and dctPQM), encoded by (dctP [PA14_52840] and dctQ [PA14_52820] and dctM [PA14_52810]) or (PA14_68290 and PA14_68280 and PA14_68260). *JAB 01/13/14 - added from Burk
- H+ [extracellular] + Fumarate [extracellular] <=> H+ [cytosol] + Fumarate [cytosol]. Fumarate reversible transport via symport (EC 2.A.56.-.-), encoded by dctA [PA14_49130] or dctA [PA14_01460]. *JAB 01/13/14 - checked, not sure of GPR (dctA?), but leaving for now
- H2O [cytosol] + ATP [cytosol] + L-Glutamine [extracellular] => ADP [cytosol] + Phosphate [cytosol] + L-Glutamine [cytosol] + H+ [cytosol]. GLNabc (EC 7.4.2.1), encoded by (gltL [PA14_46950] and gltK [PA14_46930] and gltJ [PA14_46920] and ybeJ [PA14_46910]) or (PA14_67030 and PA14_67040 and PA14_67050). *JAB 12/07/14 - removed one lower confidence transporter operon in PA14; JAB 01/13/14 - added genes from Burk rxns, removed generic AA transporter
- H2O [cytosol] + ATP [cytosol] + L-Cysteine [extracellular] => ADP [cytosol] + Phosphate [cytosol] + H+ [cytosol] + L-Cysteine [cytosol]. L-cysteine transport via ABC system (EC 3.6.3.21), encoded by (yecS [PA14_04080] and fliY [PA14_04090]) or (PA14_36200 and gltJ [PA14_36220] and glnP [PA14_36230]). *JAB 01/13/14 - altered GPR by adding (PA2204 and PA2203 and PA2202)
- L-Serine [extracellular] + H+ [extracellular] => L-Serine [cytosol] + H+ [cytosol]. L serine reversible transport via proton symport (EC 2.A.42.-.-), encoded by ycjJ [PA14_38130] and ygjU [PA14_38110]. *JAB 01/13/14 - added Burk-equivalent GPR (no original associated genes)
- H+ [extracellular] + L-Threonine [extracellular] => H+ [cytosol] + L-Threonine [cytosol]. L threonine reversible transport via proton symport, encoded by ycjJ [PA14_38130] and ygjU [PA14_38110]. *JAB 01/13/14 - added from Burk, No threonine ABC transporter, just symport
- H2O [cytosol] + ATP [cytosol] + D-Glucose [extracellular] => ADP [cytosol] + Phosphate [cytosol] + D-Glucose [cytosol] + H+ [cytosol]. GLCabc (EC 7.5.2.-), encoded by gltB [PA14_22980] and gltF [PA14_22990] and gltG [PA14_23000] and gltK [PA14_23010]. *JAB 04/08/14 - glucose PTS system is missing, so glucose goes straight to glucokinase instead of being presented as glucose 1 phosphate, model says is more efficient than entner-doudoroff pathway
- L-Alanine [extracellular] + Na+ [extracellular] <=> L-Alanine [cytosol] + Na+ [cytosol]. ALAt4, encoded by PA14_19350 or PA14_35460 or PA14_31800.
- Glycine [cytosol] + H+ [cytosol] => Glycine [extracellular] + H+ [extracellular]. Glycine reversible transport via proton symport (EC 2.A.3.1.-), encoded by PA14_12990 or betT [PA14_69850] or betT1 [PA14_70980]. *JAB 01/13/14 - added from Burk, BCAL1094 similar to ecoli's cycA (D-serine/D-alanine/glycine transporter)
- NH3 [cytosol] => NH3 [extracellular]. Ammonia reversible transport, encoded by amtB [PA14_69795] or PA14_24780. *JAB 01/13/14 - checked
- H+ [extracellular] + L-Asparagine [extracellular] => H+ [cytosol] + L-Asparagine [cytosol]. L asparagine reversible transport via proton symport, encoded by PA14_04210. *JAB 01/13/14 - added from Burk, very low confidence CDD prediction for asparagine transporter (4e-10) on PGD
- PPi [cytosol] + H+ [cytosol] => PPi [extracellular] + H+ [extracellular]. phosphate ABC transporter permease protein, encoded by PA14_05870. *JAB 01/13/14 - added from Burk
- L-Proline [extracellular] + Na+ [extracellular] => L-Proline [cytosol] + Na+ [cytosol]. Na+/Proline-L symporter, encoded by putP [PA14_54150]. *JAB 01/13/14 - added from Burk
- L-Isoleucine [extracellular] + Na+ [extracellular] => L-Isoleucine [cytosol] + Na+ [cytosol]. ILEt4, encoded by braB [PA14_43920].
- L-Leucine [extracellular] + Na+ [extracellular] => L-Leucine [cytosol] + Na+ [cytosol]. LEUt4, encoded by braB [PA14_43920].
- L-Valine [extracellular] + Na+ [extracellular] => L-Valine [cytosol] + Na+ [cytosol]. VALt4, encoded by braB [PA14_43920].
- H+ [extracellular] + GLCN [extracellular] => H+ [cytosol] + GLCN [cytosol]. D-gluconate transport via proton symport, encoded by gnuT [PA14_34630].
- Formate [cytosol] + H+ [cytosol] => Formate [extracellular] + H+ [extracellular]. formate transport in via proton symport, encoded by yfdC [PA14_28170]. *JAB 02/05/14 - added to improve Biolog predictions, also included in Burk (rJB00236) - found appropriate SEED identifier for same reaction, gene matches ppu nitrite/formate transporter PP_1156 (1e-107)
- L-Phenylalanine [extracellular] + H+ [extracellular] => L-Phenylalanine [cytosol] + H+ [cytosol]. L phenylalanine reversible transport via proton symport (EC 2.A.3.1.-), encoded by aroP1 [PA14_25270] or aroP2 [PA14_53050] or ycjJ [PA14_17740]. *JAB 01/13/14 - merged with Burk-equivalent GPR
- H+ [extracellular] + L-Tyrosine [extracellular] => H+ [cytosol] + L-Tyrosine [cytosol]. L tyrosine reversible transport via proton symport (EC 2.A.3.1.-), encoded by PA14_15700 or mtr [PA14_71710] or PA14_39750. *JAB 01/13/14 - originally used gamma-aminobutyric acid transporters (PA0866 or PA3000), switched to lower confidence tyrosine specific permeases
- Fe2+ [extracellular] => Fe2+ [cytosol]. Iron  II  transport, encoded by PA14_56680. *JAB 01/21/13 - found while checking GPRs of other iron transporters
- L-Lysine [extracellular] + H+ [extracellular] => L-Lysine [cytosol] + H+ [cytosol]. L-lysine reversible transport via proton symport, encoded by lysP [PA14_61250]. *JAB 01/13/14 - replaced GPR with Burk conversion/curation
- H+ [extracellular] + L-Histidine [extracellular] => H+ [cytosol] + L-Histidine [cytosol]. L histidine reversible transport via proton symport, encoded by hutT [PA14_67310]. *JAB 01/13/14 - added from Burk
- L-Aspartate [extracellular] + H+ [extracellular] <=> L-Aspartate [cytosol] + H+ [cytosol]. L aspartate reversible transport via proton symport, encoded by gltP [PA14_72340].
- L-Glutamate [extracellular] + H+ [extracellular] <=> L-Glutamate [cytosol] + H+ [cytosol]. L glutamate transport via proton symport  reversible, encoded by gltP [PA14_72340] or gltS [PA14_23160]. *JAB 01/13/14 - merged with Burk-equivalent GPR
- CO2 [cytosol] => CO2 [extracellular]. CO2 transporter via diffusion, no gene assigned. *DDP 8/12/20 removed SPONTANEOUS GPR *ASB 12/08/14 - changed gene name
- H2O [extracellular] <=> H2O [cytosol]. H2O transport via diffusion, no gene assigned. *DDP 8/12/20 removed SPONTANEOUS GPR *ASB 12/08/14 - changed gene name
- O2 [extracellular] => O2 [cytosol]. O2 transport  diffusion, no gene assigned. *DDP 8/12/20 removed SPONTANEOUS GPR *ASB 12/08/14 - changed gene name
- Acetate [cytosol] + H+ [cytosol] => Acetate [extracellular] + H+ [extracellular]. Acetate reversible transport via proton symport (EC 2.A.1.13.-), encoded by yjcG [PA14_22350] or PA14_35920. *JAB 12/07/14 - added genes for both PAO1 and PA14
- Ethanol [cytosol] => Ethanol [extracellular]. ethanol reversible transport, no gene assigned.
- H+ [cytosol] + Glutarate [cytosol] => H+ [extracellular] + Glutarate [extracellular]. glutarate transport via h+ symport, no gene assigned.
- Glycolaldehyde [cytosol] => Glycolaldehyde [extracellular]. Glycoaldehydye reversible transport, no gene assigned.
- H+ [extracellular] + Putrescine [extracellular] => H+ [cytosol] + Putrescine [cytosol]. PTRCt2, encoded by PA14_41010. *JAB 01/13/14 - added from Burk, Changed to irrev… transport IN
- Ornithine [extracellular] + Putrescine [cytosol] => Ornithine [cytosol] + Putrescine [extracellular]. putrescine/ornithine antiporter, encoded by PA14_41010. *JAB 01/13/14 - added from Burk
- L-Arginine [extracellular] + Ornithine [cytosol] => L-Arginine [cytosol] + Ornithine [extracellular]. arginine/ornithine antiporter, encoded by arcD [PA14_68300].

Subsystem: Transport